Alternate Carbon, Levulinate Metabolism in an organism or community that the file does not name
Subsystem of SRR9222477.asm1 (Gibbons-Lab/2021_microbiome_course_data), a genome-scale metabolic model of an organism or community that the file does not name. It holds 7 reactions and 2 genes.
The model file names no subsystems; reactions are grouped by the subsystem or pathway that their identifiers have in BiGG, VMH, KEGG or MetaCyc, so a group may be only a fragment of its pathway.

- 4 Oxopentanoate + ATP + CoA → 4 Oxopentanoyl CoA + AMP + Diphosphate in the cytosol. Levulinate CoA ligase, encoded by k141_117_29.
- 4 Oxopentanoyl CoA + H+ + NADH → 4 Hydroxypentanoyl CoA + NAD+ in the cytosol. 4 Oxopentanoyl CoA 4 dehydrogenase (NAD), encoded by k141_98_39.
- 4 Hydroxypentanoyl CoA + ATP → 4 Phosphooxypentanoyl CoA + ADP + H+ in the cytosol. 4 Hydroxypentanoyl CoA kinase, no gene assigned.
- 4 Phosphooxypentanoyl CoA → 3 Pentenoyl CoA + Phosphate in the cytosol. 4 (Phosphooxy pentanoyl CoA mutase, no gene assigned.
- 3 Pentenoyl CoA ⇌ 2 Pentenoyl CoA in the cytosol. 4 (Phosphooxy pentanoyl CoA mutase, no gene assigned.
- 2 Pentenoyl CoA + H2O → 3-Hydroxypentoyl-CoA in the cytosol. 4 (Phosphooxy pentanoyl CoA mutase, no gene assigned.
- 4 Oxopentanoyl CoA + H+ + NADPH → 4 Hydroxypentanoyl CoA + NADP+ in the cytosol. 4 Oxopentanoyl CoA 4 dehydrogenase (NADP), encoded by k141_98_39.

Genes: k141_98_39, k141_117_29